Methylglyoxal Metabolism in an organism or community that the file does not name
Subsystem of 700447 (SBRG/Pseudomonas_putida_GEMs), a genome-scale metabolic model of an organism or community that the file does not name. It holds 4 reactions and 3 genes.
The model file names no subsystems; reactions are grouped by the subsystem or pathway that their identifiers have in BiGG, VMH, KEGG or MetaCyc, so a group may be only a fragment of its pathway.

1. Aminoacetoneoxygen oxidoreductase deaminating flavin containing (AACTOOR), EC 1.4.3.21, 1.4.3.4, 1.4.3.6
   Aminoacetone + H2O + O2 => Hydrogen peroxide + Methylglyoxal + Ammonium  (cytosol)

2. lactoylglutathione lyase (LGTHL), EC 4.4.1.5
   Reduced glutathione + Methylglyoxal => (R)-S-Lactoylglutathione  (cytosol)
   Genes: 12633_03332

3. hydroxyacylglutathione hydrolase (GLYOX), EC 3.1.2.6
   H2O + (R)-S-Lactoylglutathione => Reduced glutathione + H+ + D-Lactate  (cytosol)
   Genes: PP_4144

4. Methylglyoxal synthase (MGSA), EC 4.2.3.3
   Dihydroxyacetone phosphate => Methylglyoxal + Phosphate  (cytosol)
   Genes: 31800_03854